SRR9222326.asm1 (Gibbons-Lab/2021_microbiome_course_data): Transport
Organism: an organism or community that the file does not name
141 reactions and 86 genes.
The model file names no subsystems; reactions are grouped by the subsystem or pathway that their identifiers have in BiGG, VMH, KEGG or MetaCyc, so a group may be only a fragment of its pathway.

reaction | equation | compartment | EC | gene rule | PMID
2PGLYCt6: 2 Phosphoglycolate transport inout via proton symport | 2-Phosphoglycolate [extracellular space] + H+ [extracellular space] <-> 2-Phosphoglycolate [cytosol] + H+ [cytosol] | several | - | - | -
3AMPt6: 3  AMP transport inout via proton symport | 3 AMP [extracellular space] + H+ [extracellular space] -> 3 AMP [cytosol] + H+ [cytosol] | several | - | - | -
3CMPt6: 3  CMP transport in via proton symport | 3 CMP [extracellular space] + H+ [extracellular space] -> 3 CMP [cytosol] + H+ [cytosol] | several | - | - | -
3MBAt6: 3 methylbutanoic acid transport H symport | 3 methylbutanoic acid [cytosol] + H+ [cytosol] <-> 3 methylbutanoic acid [extracellular space] + H+ [extracellular space] | several | - | - | -
3UMPt6: 3  UMP transport in via proton symport | 3 UMP [extracellular space] + H+ [extracellular space] -> 3 UMP [cytosol] + H+ [cytosol] | several | - | - | -
4HBAt: MNXR68734 | 4-Hydroxy-benzyl alcohol [extracellular space] <-> 4-Hydroxy-benzyl alcohol [cytosol] | several | - | - | -
4HPRO_LT_Et: Trans-4-Hydroxy-L-proline transport (transport mechanism unknown - evidence from biolog data) | Trans 4 Hydroxy L proline [extracellular space] <-> Trans 4 Hydroxy L proline [cytosol] | several | - | - | -
5DGLCN_Et: 5-Dehydro-D-gluconate transport (transport mechanism unknown - evidence from biolog data) | 5-Dehydro-D-gluconate [extracellular space] <-> 5-Dehydro-D-gluconate [cytosol] | several | - | - | -
5MTRt2: 5 Methylthio D ribose transport inout via proton symport | 5-Methylthio-D-ribose [extracellular space] + H+ [extracellular space] -> 5-Methylthio-D-ribose [cytosol] + H+ [cytosol] | several | - | - | -
ADNt2: Adenosine transport in via proton symport | Adenosine [extracellular space] + H+ [extracellular space] -> Adenosine [cytosol] + H+ [cytosol] | several | - | k141_11_84 | -
ALAabc: L-alanine transport via ABC system | L-Alanine [extracellular space] + ATP [cytosol] + H2O [cytosol] -> ADP [cytosol] + L-Alanine [cytosol] + H+ [cytosol] + Phosphate [cytosol] | several | - | k141_159_124 or k141_159_71 or k141_68_48 or k141_68_51 | -
ALL_D_Et: D-Allose transport (transport mechanism unknown - evidence from biolog data) | D-Allose [extracellular space] <-> D-Allose [cytosol] | several | - | - | -
ARBt2r: L-arabinose transport via proton symport | L-Arabinose [extracellular space] + H+ [extracellular space] -> L-Arabinose [cytosol] + H+ [cytosol] | several | - | k141_113_72 or k141_87_55 | -
ASNt2r: L asparagine reversible transport via proton symport | L-Asparagine [extracellular space] + H+ [extracellular space] -> L-Asparagine [cytosol] + H+ [cytosol] | several | - | k141_159_83 | -
ASPabc: L-aspartate transport via ABC system | L-Aspartate [extracellular space] + ATP [cytosol] + H2O [cytosol] -> ADP [cytosol] + L-Aspartate [cytosol] + H+ [cytosol] + Phosphate [cytosol] | several | 3.6.3.21 | k141_159_124 or k141_159_71 or k141_55_43 or k141_68_48 | -
ASPt2r: L aspartate reversible transport via proton symport | L-Aspartate [extracellular space] + H+ [extracellular space] -> L-Aspartate [cytosol] + H+ [cytosol] | several | - | k141_159_83 | -
BTNt: Biotin ABC transporter | ATP [cytosol] + Biotin [extracellular space] + H2O [cytosol] -> ADP [cytosol] + Biotin [cytosol] + H+ [cytosol] + Phosphate [cytosol] | several | - | k141_167_3 | -
CA2abc1: Calcium efflux  via ABC system | ATP [cytosol] + Calcium [cytosol] + H2O [cytosol] -> ADP [cytosol] + Calcium [extracellular space] + H+ [cytosol] + Phosphate [cytosol] | several | 3.6.3.8 | k141_112_218 | -
CCPpp: Cytochrome c peroxidase | 2 Ferrocytochrome c C42H53FeN8O6S2 [cytosol] + Hydrogen peroxide [periplasm] -> 2 Ferricytochrome c C42H52FeN8O6S2 [cytosol] + 2 H2O [periplasm] | several | - | k141_161_70 | -
CD2abc1: Cadmium transport out via ABC system | ATP [cytosol] + Cadmium [cytosol] + H2O [cytosol] -> ADP [cytosol] + Cadmium [extracellular space] + H+ [cytosol] + Phosphate [cytosol] | several | 3.6.3.3, 3.6.3.46 | k141_16_48 or k141_37_77 | -
CELLBabc: Cellobiose transport via ATP transporter | ATP [cytosol] + Cellobiose [extracellular space] + H2O [cytosol] -> ADP [cytosol] + Cellobiose [cytosol] + H+ [cytosol] + Phosphate [cytosol] | several | - | k141_68_48 | -
CHOLSabc_1: Choline sulfate transport in via ABC system | ATP [cytosol] + Choline sulfate [extracellular space] + H2O [cytosol] -> ADP [cytosol] + Choline sulfate [cytosol] + H+ [cytosol] + Phosphate [cytosol] | several | - | k141_113_110 | -
CRNabc: L-carnitine transport via ABC system | ATP [cytosol] + L-Carnitine [extracellular space] + H2O [cytosol] -> ADP [cytosol] + L-Carnitine [cytosol] + H+ [cytosol] + Phosphate [cytosol] | several | - | k141_113_110 or k141_11_55 | -
CYSabc: L-cysteine transport via ABC system | ATP [cytosol] + L-Cysteine [extracellular space] + H2O [cytosol] -> ADP [cytosol] + L-Cysteine [cytosol] + H+ [cytosol] + Phosphate [cytosol] | several | 3.6.3.21 | k141_159_124 or k141_159_71 or k141_55_43 or k141_68_48 | -
CYTDt2: Cytidine transport in via proton symport | Cytidine [extracellular space] + H+ [extracellular space] -> Cytidine [cytosol] + H+ [cytosol] | several | - | k141_11_84 | -
Clt: Major Facilitator(MFS) TCDB:2.A.1.14.6 | Chloride [extracellular space] <-> Chloride [cytosol] | several | - | k141_90_50 | -
DALAt2r: D-alanine transport via proton symport | D-Alanine [extracellular space] + H+ [extracellular space] -> D-Alanine [cytosol] + H+ [cytosol] | several | - | k141_20_40 | -
DDCAt2pp: Dodecanoate transport via proton symport | Dodecanoate (n-C12:0) [periplasm] + H+ [periplasm] -> Dodecanoate (n-C12:0) [cytosol] + H+ [cytosol] | several | - | - | -
DEXTRINt2: Dextrin transport in via proton symport | Dextrin [extracellular space] + H+ [extracellular space] -> Dextrin [cytosol] + H+ [cytosol] | several | - | - | -
DRIBtex_1: 5-Deoxy-D-ribose transport by diffusion | 5'-deoxyribose [cytosol] -> 5'-deoxyribose [extracellular space] | several | - | - | -
DRU1Ptex: S-methyl-5-thio-D-ribose 1-phosphate transport via diffusion | 5-Methylthio-5-deoxy-D-ribulose 1-phosphate [cytosol] -> 5-Methylthio-5-deoxy-D-ribulose 1-phosphate [extracellular space] | several | - | - | -
DSERt2: D-serine transport via proton symport | H+ [extracellular space] + D-Serine [extracellular space] -> H+ [cytosol] + D-Serine [cytosol] | several | - | k141_20_40 | -
DXYLUDtex: 1-deoxy-d-xyluose transport | 1-deoxy-D-xylulose [extracellular space] <-> 1-deoxy-D-xylulose [periplasm] | several | - | - | -
FE2abc: Iron (II) transport via ABC system | ATP [cytosol] + Fe2+ [extracellular space] + H2O [cytosol] -> ADP [cytosol] + Fe2+ [cytosol] + H+ [cytosol] + Phosphate [cytosol] | several | - | k141_161_115 or k141_167_41 | -
FE3abc: Iron (III) transport via ABC system | ATP [cytosol] + Iron (Fe3+) [extracellular space] + H2O [cytosol] -> ADP [cytosol] + Iron (Fe3+) [cytosol] + H+ [cytosol] + Phosphate [cytosol] | several | 3.6.3.30 | k141_161_115 or k141_167_26 or k141_174_17 or k141_174_18 or k141_91_28 or (k141_161_115 and k141_174_18) | -
FEDCabc: Iron  III  dicitrate transport via ABC system | ATP [cytosol] + 2 Citrate [extracellular space] + Iron (Fe3+) [extracellular space] + H2O [cytosol] -> ADP [cytosol] + 2 Citrate [cytosol] + Iron (Fe3+) [cytosol] + H+ [cytosol] + Phosphate [cytosol] | several | - | k141_161_116 or k141_167_26 or k141_38_11 or (k141_161_116 and k141_167_26) | -
FRUt3: D-fructose transport in via proton symport (periplasm) | D-Fructose [periplasm] + H+ [periplasm] -> D-Fructose [cytosol] + H+ [cytosol] | several | - | k141_87_55 | -
FUC_L_Et: L-Fucose transport (transport mechanism unknown - evidence from biolog data) | L-Fucose [extracellular space] <-> L-Fucose [cytosol] | several | - | - | -
GALt2: D galactose transport in via proton symport | D-Galactose [extracellular space] + H+ [extracellular space] -> D-Galactose [cytosol] + H+ [cytosol] | several | - | k141_113_119 or k141_87_55 | -
GLCNt2ir: D gluconate transport via proton symport | D Gluconate [extracellular space] + H+ [extracellular space] -> D Gluconate [cytosol] + H+ [cytosol] | several | - | k141_109_27 | -
GLCNt2r: D-gluconate transport via proton symport, reversible | D-Gluconate [extracellular space] + H+ [extracellular space] -> D-Gluconate [cytosol] + H+ [cytosol] | several | - | k141_0_59 or k141_109_27 | -
GLNabc: L-glutamine transport via ABC system | ATP [cytosol] + L-Glutamine [extracellular space] + H2O [cytosol] -> ADP [cytosol] + L-Glutamine [cytosol] + H+ [cytosol] + Phosphate [cytosol] | several | 3.6.3.21 | k141_159_124 or k141_159_71 or k141_172_38 or k141_20_26 or k141_55_43 or k141_68_48 | -
GLUCAN2abc: Glucan transport via ATP transporter | ATP [cytosol] + Beta-1,3/1,4-glucan (Barley, n=6, Glc beta1->3,4 Glc) [extracellular space] + H2O [cytosol] -> ADP [cytosol] + Beta-1,3/1,4-glucan (Barley, n=6, Glc beta1->3,4 Glc) [cytosol] + H+ [cytosol] + Phosphate [cytosol] | several | - | - | -
GLUCANabc: Glucan transport via ATP transporter | ATP [cytosol] + Beta-1,3/1,4-glucan (Barley, n=4, Glc beta1->3,4 Glc) [extracellular space] + H2O [cytosol] -> ADP [cytosol] + Beta-1,3/1,4-glucan (Barley, n=4, Glc beta1->3,4 Glc) [cytosol] + H+ [cytosol] + Phosphate [cytosol] | several | - | - | -
GLUabc: L-glutamate transport via ABC system | ATP [cytosol] + L-Glutamate [extracellular space] + H2O [cytosol] -> ADP [cytosol] + L-Glutamate [cytosol] + H+ [cytosol] + Phosphate [cytosol] | several | 3.6.3.21 | k141_159_124 or k141_159_71 or k141_172_38 or k141_55_43 or k141_68_48 | -
GLYBabc: Glycine betaine transport via ABC system | ATP [cytosol] + Glycine betaine [extracellular space] + H2O [cytosol] -> ADP [cytosol] + Glycine betaine [cytosol] + H+ [cytosol] + Phosphate [cytosol] | several | - | k141_113_110 or k141_11_55 or (k141_113_110 and k141_113_111) or (k141_113_110 and k141_113_111 and k141_113_112) or (k141_113_110 and k141_113_111 and k141_165_12) | -
GLYabcpp: Glycine transport via ABC system | ATP [cytosol] + Glycine [periplasm] + H2O [cytosol] -> ADP [cytosol] + Glycine [cytosol] + H+ [cytosol] + Phosphate [cytosol] | several | - | k141_55_43 or k141_68_51 | -
GTHRDt2_1: Glutathione transport | ATP [cytosol] + Reduced glutathione [extracellular space] + H2O [cytosol] -> ADP [cytosol] + Reduced glutathione [cytosol] + H+ [cytosol] + Phosphate [cytosol] | several | - | k141_55_43 | -
H2St1: H2s transport (diffusion) | Hydrogen sulfide [cytosol] <-> Hydrogen sulfide [extracellular space] | several | - | none (spontaneous) | -
HCO3abc: Bicarbonate transport via ABC | ATP [cytosol] + H2O [cytosol] + Bicarbonate [extracellular space] -> ADP [cytosol] + H+ [cytosol] + Bicarbonate [cytosol] + Phosphate [cytosol] | several | - | k141_159_137 and k141_165_11 | -
HISabc: L-histidine transport via ABC system | ATP [cytosol] + H2O [cytosol] + L-Histidine [extracellular space] -> ADP [cytosol] + H+ [cytosol] + L-Histidine [cytosol] + Phosphate [cytosol] | several | 3.6.3.21 | k141_159_124 or k141_159_71 or k141_68_48 or k141_90_100 | -
ID3ACALDt: Indoleacetaldehyde transport  extracellular | Indole 3 acetaldehyde [cytosol] <-> Indole 3 acetaldehyde [extracellular space] | several | - | - | -
ILEabc: L-isoleucine transport via ABC system | ATP [cytosol] + H2O [cytosol] + L-Isoleucine [extracellular space] -> ADP [cytosol] + H+ [cytosol] + L-Isoleucine [cytosol] + Phosphate [cytosol] | several | - | k141_159_124 or k141_159_71 or k141_68_48 or k141_68_51 | -
INSTabc: Inositol transport in via ABC transport | ATP [cytosol] + H2O [cytosol] + Myo-Inositol [extracellular space] -> ADP [cytosol] + H+ [cytosol] + Myo-Inositol [cytosol] + Phosphate [cytosol] | several | - | k141_91_37 | -
INSTt2: Inositol transport in via proton symport | H+ [extracellular space] + Myo-Inositol [extracellular space] -> H+ [cytosol] + Myo-Inositol [cytosol] | several | - | k141_89_13 | -
LCTSabc: Lactose transport via ABC system (import) | ATP [cytosol] + H2O [cytosol] + Lactose [extracellular space] -> ADP [cytosol] + H+ [cytosol] + Lactose [cytosol] + Phosphate [cytosol] | several | - | k141_0_1 | -
LCYSTabc: Cysteate transport via ABC system | L-Cysteate [extracellular space] + ATP [cytosol] + H2O [cytosol] -> L-Cysteate [cytosol] + ADP [cytosol] + H+ [cytosol] + Phosphate [cytosol] | several | - | k141_109_93 | -
LEUabc: L-leucine transport via ABC system | ATP [cytosol] + H2O [cytosol] + L-Leucine [extracellular space] -> ADP [cytosol] + H+ [cytosol] + L-Leucine [cytosol] + Phosphate [cytosol] | several | - | k141_159_124 or k141_159_71 or k141_68_48 or k141_68_51 | -
LEUt2r: L leucine reversible transport via proton symport | H+ [extracellular space] + L-Leucine [extracellular space] -> H+ [cytosol] + L-Leucine [cytosol] | several | - | k141_161_39 | -
LIPOPBt: Lipoate transport via proton symport | H+ [extracellular space] + Lipoate [extracellular space] -> H+ [cytosol] + Lipoate [cytosol] | several | - | k141_83_37 | -
LMN2abc: Laminoribiose transport via ABC-transporter | ATP [cytosol] + H2O [cytosol] + Laminaribiose [extracellular space] -> ADP [cytosol] + H+ [cytosol] + Laminaribiose [cytosol] + Phosphate [cytosol] | several | - | - | -
MALt10: Malate HNa lactate antiporter | 2 H+ [extracellular space] + L-Lactate [cytosol] + L-Malate [extracellular space] + Sodium [cytosol] -> 2 H+ [cytosol] + L-Lactate [extracellular space] + L-Malate [cytosol] + Sodium [extracellular space] | several | - | k141_153_74 or k141_153_75 | -
MALt2r: L malate reversible transport via proton symport | H+ [extracellular space] + L-Malate [extracellular space] -> H+ [cytosol] + L-Malate [cytosol] | several | - | k141_159_83 | -
MANBabc: Mannobiose transport via ABC transporter | ATP [cytosol] + H2O [cytosol] + Mannobiose (beta-1,4) [extracellular space] -> ADP [cytosol] + H+ [cytosol] + Mannobiose (beta-1,4) [cytosol] + Phosphate [cytosol] | several | - | k141_68_48 | -
MANTRabc: Mannotriose transport via ABC transporter | ATP [cytosol] + H2O [cytosol] + Mannotriose (beta-1,4) [extracellular space] -> ADP [cytosol] + H+ [cytosol] + Mannotriose (beta-1,4) [cytosol] + Phosphate [cytosol] | several | - | k141_68_48 | -
MANTTRabc: Mannotetraose transport via ABC transporter | ATP [cytosol] + H2O [cytosol] + Mannotetraose [extracellular space] -> ADP [cytosol] + H+ [cytosol] + Mannotetraose [cytosol] + Phosphate [cytosol] | several | - | k141_68_48 | -
METSRabc: L methionine R oxide transport via ABC system | ATP [cytosol] + H2O [cytosol] + L methionine R oxide [extracellular space] -> ADP [cytosol] + H+ [cytosol] + L methionine R oxide [cytosol] + Phosphate [cytosol] | several | - | k141_11_14 or k141_159_71 | -
METSabc: L methionine S oxide transport via ABC system | ATP [cytosol] + H2O [cytosol] + L Methionine S oxide [extracellular space] -> ADP [cytosol] + H+ [cytosol] + L Methionine S oxide [cytosol] + Phosphate [cytosol] | several | - | k141_11_14 or k141_159_71 | -
METabc: L-methionine transport via ABC system | ATP [cytosol] + H2O [cytosol] + L-Methionine [extracellular space] -> ADP [cytosol] + H+ [cytosol] + L-Methionine [cytosol] + Phosphate [cytosol] | several | - | k141_11_14 or k141_159_124 or k141_159_71 or k141_68_48 or k141_91_37 | -
MSO3abc: Methanesulfonate transport via ABC system | ATP [cytosol] + H2O [cytosol] + Methanesulfonate [extracellular space] -> ADP [cytosol] + H+ [cytosol] + Methanesulfonate [cytosol] + Phosphate [cytosol] | several | - | k141_109_93 | -
NADHNQR: NADH: quinone oxidoreductas, NQR-type | 4 H+ [cytosol] + Sodium [cytosol] + NADH [cytosol] + Ubiquinone-8 [cytosol] -> 3 H+ [periplasm] + Sodium [periplasm] + NAD+ [cytosol] + Ubiquinol-8 [cytosol] | several | - | k141_177_2 and k141_177_3 and k141_177_4 and k141_177_6 and k141_177_7 | -
NAKt2pp: Potassium/sodium symport system (periplasm) | Potassium [periplasm] + Sodium [periplasm] -> Potassium [cytosol] + Sodium [cytosol] | several | - | k141_87_59 | -
Kt1: Potassium transport via uniport (facilitated diffusion) | Potassium [extracellular space] <-> Potassium [cytosol] | several | - | k141_153_12 | -
NAKtr | Potassium [cytosol] + Sodium [extracellular space] -> Potassium [extracellular space] + Sodium [cytosol] | several | - | k141_8_4 | -
Kabc: Potassium ABC transporter | ATP [cytosol] + H2O [cytosol] + Potassium [extracellular space] -> ADP [cytosol] + H+ [cytosol] + Potassium [cytosol] + Phosphate [cytosol] | several | 3.6.3.10, 3.6.3.12 | k141_69_23 or k141_69_24 or k141_87_40 or (k141_69_23 and k141_69_24) | -
NAt3_2: Sodium proton antiporter (H:NA is 2) | 2 H+ [extracellular space] + Sodium [cytosol] -> 2 H+ [cytosol] + Sodium [extracellular space] | several | - | (k141_153_75 and k141_90_69) or (k141_38_6 and k141_90_69) | -
OCDCEAt2pp: Octadecenoate transport via proton symport | H+ [periplasm] + Octadecenoate (n-C18:1) [periplasm] -> H+ [cytosol] + Octadecenoate (n-C18:1) [cytosol] | several | - | - | -
OXAt_1 | Oxalate [extracellular space] <-> Oxalate [cytosol] | several | - | - | -
PIMEtr | Pimelate [extracellular space] -> Pimelate [cytosol] | several | - | - | -
PIabc: Phosphate transport via ABC system | ATP [cytosol] + H2O [cytosol] + Phosphate [extracellular space] -> ADP [cytosol] + H+ [cytosol] + 2 Phosphate [cytosol] | several | 3.6.3.27 | k141_140_13 or k141_68_26 or k141_68_27 or k141_68_28 or (k141_68_26 and k141_68_27) or (k141_68_26 and k141_68_28) or (k141_68_26 and k141_68_27 and k141_68_28) or (k141_140_13 and k141_68_26 and k141_68_27 and k141_68_28) | -
PIt7: Phosphate transport in/out via three Na+ symporter | 3 Sodium [extracellular space] + Phosphate [extracellular space] -> 3 Sodium [cytosol] + Phosphate [cytosol] | several | - | k141_0_80 | -
PPANA: Inorganic diphosphatase (sodium translocation) | H2O [cytosol] + Sodium [cytosol] + Diphosphate [cytosol] -> H+ [cytosol] + Sodium [extracellular space] + 2 Phosphate [cytosol] | several | - | k141_127_76 | -
PPAP_Et: Propanoyl phosphate transport (transport mechanism unknown - evidence from biolog data) | Propanoyl phosphate [extracellular space] <-> Propanoyl phosphate [cytosol] | several | - | - | -
PPIabc: Diphosphate transport in via ABC system | ATP [cytosol] + H2O [cytosol] + Diphosphate [extracellular space] -> ADP [cytosol] + H+ [cytosol] + Phosphate [cytosol] + Diphosphate [cytosol] | several | - | k141_140_13 and k141_68_26 and k141_68_27 and k141_68_28 | -
PROHISGLUtr: Tripeptide Opp3 transport | ATP [cytosol] + H2O [cytosol] + Proline-histidine-glutamine tripeptide [extracellular space] -> ADP [cytosol] + H+ [cytosol] + Phosphate [cytosol] + Proline-histidine-glutamine tripeptide [cytosol] | several | - | k141_167_3 | -
PROabc: L-proline transport via ABC system | ATP [cytosol] + H2O [cytosol] + L-Proline [extracellular space] -> ADP [cytosol] + H+ [cytosol] + Phosphate [cytosol] + L-Proline [cytosol] | several | - | k141_11_55 or k141_159_124 or k141_159_71 or k141_68_48 or (k141_113_110 and k141_113_111) or (k141_113_110 and k141_113_111 and k141_113_112) | -
PTRCabc: Putrescine transport via ABC system | ATP [cytosol] + H2O [cytosol] + Putrescine [extracellular space] -> ADP [cytosol] + H+ [cytosol] + Phosphate [cytosol] + Putrescine [cytosol] | several | 3.6.3.31 | k141_0_1 or k141_91_28 or (k141_91_28 and k141_91_29 and k141_91_30) or (k141_91_28 and k141_91_30 and k141_91_31) or (k141_91_28 and k141_91_29 and k141_91_30 and k141_91_31) | -
RAFFINt2: Raffinose transport in via proton symport | H+ [extracellular space] + Raffinose [extracellular space] -> H+ [cytosol] + Raffinose [cytosol] | several | - | - | -
RIBFLVt2: Riboflavin transport in via proton symport | H+ [extracellular space] + Riboflavin C17H20N4O6 [extracellular space] -> H+ [cytosol] + Riboflavin C17H20N4O6 [cytosol] | several | - | k141_167_3 | -
SALCt | Salicylate [extracellular space] <-> Salicylate [cytosol] | several | - | - | -
SERGLUGLNtr: Tripeptide transport | ATP [cytosol] + H2O [cytosol] + Serine-glutamine-glycine tripeptide [extracellular space] -> ADP [cytosol] + H+ [cytosol] + Phosphate [cytosol] + Serine-glutamine-glycine tripeptide [cytosol] | several | - | k141_167_3 | -
SERabcpp: L-serine transport via ABC system (periplasm) | ATP [cytosol] + H2O [cytosol] + L-Serine [periplasm] -> ADP [cytosol] + H+ [cytosol] + Phosphate [cytosol] + L-Serine [cytosol] | several | - | k141_68_51 | -
SKMt2 | H+ [extracellular space] + Shikimate [extracellular space] -> H+ [cytosol] + Shikimate [cytosol] | several | - | - | -
SMIA1abc: Siderophore Mediated Iron Acquisition: Staphyloferrin A transport via ABC | ATP [cytosol] + H2O [cytosol] + Iron bound extracellular staphyloferrin B [extracellular space] -> ADP [cytosol] + Fe2+ [cytosol] + H+ [cytosol] + Phosphate [cytosol] + Staphyloferrin B [cytosol] | several | - | k141_161_115 | -
STFRNBt | Staphyloferrin B [cytosol] -> Staphyloferrin B [extracellular space] | several | - | - | -
SMIA2abc: Siderophore Mediated Iron Acquisition: Staphyloferrin B transport via ABC | ATP [cytosol] + H2O [cytosol] + Iron bound extracellular staphyloferrin A [extracellular space] -> ADP [cytosol] + Fe2+ [cytosol] + H+ [cytosol] + Phosphate [cytosol] + Staphyloferrin A [cytosol] | several | - | k141_161_115 | -
SMIA1Eabc: Siderophore Mediated Iron Acquisition: Staphyloferrin A export | ATP [cytosol] + H2O [cytosol] + Staphyloferrin A [cytosol] -> ADP [cytosol] + H+ [cytosol] + Phosphate [cytosol] + Staphyloferrin A [extracellular space] | several | - | k141_161_115 | -
SO4t2: Sulfate transport in via proton symport | H+ [extracellular space] + Sulfate [extracellular space] -> H+ [cytosol] + Sulfate [cytosol] | several | - | k141_122_13 | -
SPMDabc: Spermidine transport via ABC system | ATP [cytosol] + H2O [cytosol] + Spermidine [extracellular space] -> ADP [cytosol] + H+ [cytosol] + Phosphate [cytosol] + Spermidine [cytosol] | several | 3.6.3.31 | k141_91_28 or k141_91_30 or (k141_91_28 and k141_91_29 and k141_91_30) or (k141_91_28 and k141_91_30 and k141_91_31) or (k141_91_28 and k141_91_29 and k141_91_30 and k141_91_31) | -
SUCRabcpp_syn: Sucrose ABC transporter (periplasm) | ATP [cytosol] + H2O [cytosol] + Sucrose [periplasm] -> ADP [cytosol] + H+ [cytosol] + Phosphate [cytosol] + Sucrose [cytosol] | several | - | k141_113_110 | -
SULabc: Sulfate transport via ABC system | ATP [cytosol] + H2O [cytosol] + Sulfate [extracellular space] -> ADP [cytosol] + H+ [cytosol] + Phosphate [cytosol] + Sulfate [cytosol] | several | 3.6.3.25 | k141_122_13 or k141_165_12 or k141_20_26 or k141_28_54 | -
St: Sulfur diffusion | Sulfur [extracellular space] <-> Sulfur [cytosol] | several | - | none (spontaneous) | -
TARTR_D_Et: D-tartrate transport (transport mechanism unknown - evidence from biolog data) | D-tartrate [extracellular space] <-> D-tartrate [cytosol] | several | - | - | -
TAURabc: Taurine transport via ABC system | ATP [cytosol] + H2O [cytosol] + Taurine [extracellular space] -> ADP [cytosol] + H+ [cytosol] + Phosphate [cytosol] + Taurine [cytosol] | several | 3.6.3.36 | k141_109_93 or k141_68_48 or (k141_165_11 and k141_165_12) | -
THMDt2: Thymidine transport in via proton symport | H+ [extracellular space] + Thymidine [extracellular space] -> H+ [cytosol] + Thymidine [cytosol] | several | - | k141_11_84 | -
THRt2r: L threonine reversible transport via proton symport | H+ [extracellular space] + L-Threonine [extracellular space] -> H+ [cytosol] + L-Threonine [cytosol] | several | - | k141_81_8 | -
TSULabc: Thiosulfate transport via ABC system | ATP [cytosol] + H2O [cytosol] + Thiosulfate [extracellular space] -> ADP [cytosol] + H+ [cytosol] + Phosphate [cytosol] + Thiosulfate [cytosol] | several | 3.6.3.25 | k141_165_12 or k141_28_54 | -
TTDCAt2pp: Tetradecanoate transport via proton symport | H+ [periplasm] + Tetradecanoate (n-C14:0) [periplasm] -> H+ [cytosol] + Tetradecanoate (n-C14:0) [cytosol] | several | - | - | -
URATEt_1: Urate permease | H+ [extracellular space] + Urate [extracellular space] -> H+ [cytosol] + Urate [cytosol] | several | - | k141_160_106 | -
URAt2: Uracil transport in via proton symport | H+ [extracellular space] + Uracil [extracellular space] -> H+ [cytosol] + Uracil [cytosol] | several | - | k141_160_106 | -
VALabc: L-valine transport via ABC system | ATP [cytosol] + H2O [cytosol] + L-Valine [extracellular space] -> ADP [cytosol] + H+ [cytosol] + Phosphate [cytosol] + L-Valine [cytosol] | several | - | k141_159_124 or k141_159_71 or k141_68_48 or k141_68_51 | -
VALt2r: L valine reversible transport via proton symport | H+ [extracellular space] + L-Valine [extracellular space] -> H+ [cytosol] + L-Valine [cytosol] | several | - | k141_161_39 | -
XANt2: Xanthine transport in via proton symport | H+ [extracellular space] + Xanthine [extracellular space] -> H+ [cytosol] + Xanthine [cytosol] | several | - | k141_160_106 | -
XYL3abc: Xylotriose ABC transport | ATP [cytosol] + H2O [cytosol] + Xylotriose [extracellular space] -> ADP [cytosol] + H+ [cytosol] + Phosphate [cytosol] + Xylotriose [cytosol] | several | - | k141_159_137 | -
XYLANabc: Oligo-xylan ABC transport | ATP [cytosol] + H2O [cytosol] + Xylan (4 backbone units, 1 glcur side chain) [extracellular space] -> ADP [cytosol] + H+ [cytosol] + Phosphate [cytosol] + Xylan (4 backbone units, 1 glcur side chain) [cytosol] | several | - | k141_159_137 | -
XYLBabc: Xylobiose ABC transport | ATP [cytosol] + H2O [cytosol] + Xylobiose [extracellular space] -> ADP [cytosol] + H+ [cytosol] + Phosphate [cytosol] + Xylobiose [cytosol] | several | - | k141_159_137 | -
XYLabc: D-xylose transport via ABC system | ATP [cytosol] + H2O [cytosol] + D-Xylose [extracellular space] -> ADP [cytosol] + H+ [cytosol] + Phosphate [cytosol] + D-Xylose [cytosol] | several | - | k141_109_24 or k141_159_137 | -
XYLt2: D-xylose transport in via proton symport | H+ [extracellular space] + D-Xylose [extracellular space] -> H+ [cytosol] + D-Xylose [cytosol] | several | - | k141_87_55 or k141_89_13 | -
ZNabc: Zinc transport via ABC system | ATP [cytosol] + H2O [cytosol] + Zinc [extracellular space] -> ADP [cytosol] + H+ [cytosol] + Phosphate [cytosol] + Zinc [cytosol] | several | 3.6.3.5 | k141_159_137 or k141_37_77 or k141_79_39 or (k141_0_1 and k141_0_74) or (k141_0_74 and k141_159_137) or (k141_0_74 and k141_161_20) or (k141_0_74 and k141_79_39) or (k141_0_74 and k141_161_20 and k141_79_38) | -
r0963: Facilitated diffusion | Folate [extracellular space] -> Folate [cytosol] | several | - | k141_167_3 | -
ACTNabc: Acetoin transport via ABC system | R Acetoin [extracellular space] + ATP [cytosol] + H2O [cytosol] -> R Acetoin [cytosol] + ADP [cytosol] + H+ [cytosol] + Phosphate [cytosol] | several | - | k141_159_71 or (k141_11_55 and k141_91_37) | -
ACTNabc1: Acetoin efflux  via ABC system | R Acetoin [cytosol] + ATP [cytosol] + H2O [cytosol] -> R Acetoin [extracellular space] + ADP [cytosol] + H+ [cytosol] + Phosphate [cytosol] | several | - | k141_11_55 and k141_91_37 | -
CHLabc: Choline transport via ABC system | ATP [cytosol] + Choline [extracellular space] + H2O [cytosol] -> ADP [cytosol] + Choline [cytosol] + H+ [cytosol] + Phosphate [cytosol] | several | - | k141_113_110 or k141_11_55 or (k141_113_110 and k141_113_111 and k141_165_12) | -
CHLabc_rev: T00114b | ATP [cytosol] + Choline [cytosol] + H2O [cytosol] -> ADP [cytosol] + Choline [extracellular space] + H+ [cytosol] + Phosphate [cytosol] | several | - | k141_11_55 | -
COBALTt5: Cobalt (Co+2) transport via diffusion (extracellular to cytoplasm) | Co2+ [cytosol] <-> Co2+ [extracellular space] | several | - | k141_176_94 or k141_177_11 or k141_83_19 | -
COabc: Cobalt transport via ABC system | ATP [cytosol] + Co2+ [extracellular space] + H2O [cytosol] -> ADP [cytosol] + Co2+ [cytosol] + H+ [cytosol] + Phosphate [cytosol] | several | - | k141_160_68 or k141_68_48 | -
Cuabc: Copper transport via ABC system | ATP [cytosol] + Copper [extracellular space] + H2O [cytosol] -> ADP [cytosol] + Copper [cytosol] + H+ [cytosol] + Phosphate [cytosol] | several | 3.6.3.4 | k141_16_48 | -
Cut1: Copper export via ATPase | ATP [cytosol] + Copper [cytosol] + H2O [cytosol] -> ADP [cytosol] + Copper [extracellular space] + H+ [cytosol] + Phosphate [cytosol] | several | 3.6.3.4 | k141_16_48 | -
METDabc: D-methionine transport via ABC system | ATP [cytosol] + H2O [cytosol] + D-Methionine [extracellular space] -> ADP [cytosol] + H+ [cytosol] + D-Methionine [cytosol] + Phosphate [cytosol] | several | - | k141_113_110 or k141_11_14 or k141_159_71 or k141_91_37 or (k141_113_111 and k141_55_43) | -
METte: Methionine antiporter | H+ [extracellular space] + D-Methionine [cytosol] -> H+ [cytosol] + D-Methionine [extracellular space] | several | - | k141_38_6 | -
MG2abc: Magnesium transport via ABC system | ATP [cytosol] + H2O [cytosol] + Magnesium [extracellular space] -> ADP [cytosol] + H+ [cytosol] + Magnesium [cytosol] + Phosphate [cytosol] | several | 3.6.3.2 | k141_83_19 | -
MGt5: Magnesium transport in/out via permease (no H+) | Magnesium [cytosol] <-> Magnesium [extracellular space] | several | - | k141_113_94 or k141_140_6 or k141_176_94 or k141_177_11 or k141_83_19 | -
MNabc: Manganese transport via ABC system | ATP [cytosol] + H2O [cytosol] + Manganese [extracellular space] -> ADP [cytosol] + H+ [cytosol] + Manganese [cytosol] + Phosphate [cytosol] | several | 3.6.3.35 | k141_16_37 or k141_79_39 or (k141_0_1 and k141_0_74) | -
Mn2t | 2 H+ [extracellular space] + Manganese [cytosol] -> 2 H+ [cytosol] + Manganese [extracellular space] | several | - | k141_97_36 | -
MNt2: Manganese transport in via proton symport | H+ [extracellular space] + Manganese [extracellular space] -> H+ [cytosol] + Manganese [cytosol] | several | - | k141_97_36 | -
MOBDabc: Molybdate transport via ABC system | ATP [cytosol] + H2O [cytosol] + Molybdate [extracellular space] -> ADP [cytosol] + H+ [cytosol] + Molybdate [cytosol] + Phosphate [cytosol] | several | 3.6.3.29 | k141_165_12 or k141_28_54 or k141_68_48 | -
MOBDabc_rev: T06232b | ATP [cytosol] + H2O [cytosol] + Molybdate [cytosol] -> ADP [cytosol] + H+ [cytosol] + Molybdate [extracellular space] + Phosphate [cytosol] | several | 3.6.3.29 | k141_28_54 | -
NIabc: Nickel transport via ABC system | ATP [cytosol] + H2O [cytosol] + Nickel [extracellular space] -> ADP [cytosol] + H+ [cytosol] + Nickel [cytosol] + Phosphate [cytosol] | several | 3.6.3.24 | k141_167_3 or k141_55_43 | -
NIt5: Nickel transport in/out via permease(noH+) | Nickel [cytosol] <-> Nickel [extracellular space] | several | - | k141_176_94 | -
RIBabc: D-ribose transport via ABC system | ATP [cytosol] + H2O [cytosol] + D-Ribose [extracellular space] -> ADP [cytosol] + H+ [cytosol] + Phosphate [cytosol] + D-Ribose [cytosol] | several | 3.6.3.17 | k141_109_24 or k141_159_137 or k141_167_3 or k141_20_37 | -
RIBabc1: D ribose transport out via ABC system | ATP [cytosol] + H2O [cytosol] + D-Ribose [cytosol] -> ADP [cytosol] + H+ [cytosol] + Phosphate [cytosol] + D-Ribose [extracellular space] | several | - | k141_159_137 | -